AGORA 1.03 Propionibacterium acidipropionici ATCC 4875: Glyoxylate and dicarboxylate metabolism
Organism: Propionibacterium acidipropionici ATCC 4875
11 reactions and 6 genes.

reaction | equation | compartment | EC | gene rule | PMID
GLYCK2: Glycerate Kinase | ATP + D-glycerate → D-Glycerate 2-phosphate + ADP + H+ | cytosol | 2.7.1.165, 2.7.1.31 | g.25121.CDS.1790 | -
KHK2: Ketohexokinase (D-Xylulose) | ATP + D-xylulose → ADP + H+ + D-Xylulose 1-phosphate | cytosol | - | - | -
FBA4: D-Fructose 1-Phosphate D-Glyceraldehyde-3-Phosphate-Lyase | D-Xylulose 1-phosphate ⇌ Dihydroxyacetone phosphate + glycolaldehyde | cytosol | 4.1.2.19 | - | -
GCALDL: Glycoaldehyde:CO2 ligase | CO2 + glycolaldehyde → H+ + 3-hydroxypyruvate | cytosol | - | g.25121.CDS.2930 | -
LCARS: lacaldehyde reductase (S-propane-1,2-diol forming) | H+ + (S)-lactaldehyde + NADH ⇌ (S)-propane-1,2-diol + NAD+ | cytosol | 1.1.1.77 | - | -
PGLYCP: Phosphoglycolate Phosphatase | 2-phosphonatoglycolate(3-) + H2O → glycolate + phosphate | cytosol | 3.1.3.18 | g.25121.CDS.158 | -
GLYCTO1: Glycolate oxidase | glycolate + O2 → glyoxylate + Hydrogen peroxide | cytosol | 1.1.3.15 | unknown gene and g.25121.CDS.3117 | -
GLXO1: Glyoxylate Oxidase | glyoxylate + H2O + NAD+ → 2 H+ + NADH + oxalate(2-) | cytosol | - | g.25121.CDS.3305 or g.25121.CDS.507 | -
GLYCTO2: Glycolate oxidase | glycolate + Ubiquinone-8 → glyoxylate + Ubiquinol-8 | cytosol | - | g.25121.CDS.3117 and unknown genes | -
GLYCTO3: Glycolate oxidase | glycolate + Menaquinone 8 → glyoxylate + Menaquinol 8 | cytosol | - | g.25121.CDS.3117 and unknown genes | -
GLYCTO4: Glycolate oxidase | 2-Demethylmenaquinone 8 + glycolate → 2-Demethylmenaquinol 8 + glyoxylate | cytosol | - | unknown genes and g.25121.CDS.3117 | -